Path2Models BMID000000142430: Arginine and proline metabolism
Organism: Helicobacter pylori OK310
29 reactions and 15 genes.
The model assigns no subsystems; reactions are grouped by the KEGG pathway of their KEGG reaction, so a group may be only a fragment of its pathway. Arrows are two-way because the pipeline did not curate directions.

reaction | equation | compartment | EC | gene rule | PMID
MNXR32767_i: L-Glutamate:ammonia ligase (ADP-forming) | H(+) + L-glutamine zwitterion + ADP + phosphate <=> NH4(+) + ATP + L-glutamate | intracellular | 6.3.1.2 | HPOK310_0816 | -
MNXR33333_i: L-Glutamate:NADP+ oxidoreductase (deaminating) | H2O + NADP(+) + L-glutamate <=> H(+) + NH4(+) + 2-oxoglutarate + NADPH | intracellular | 1.4.1.13, 1.4.1.2, 1.4.1.3, 1.4.1.4 | HPOK310_0972 or HPOK310_0664 | -
MNXR59766_i: L-erythro-4-hydroxyglutamate:2-oxoglutarate aminotransferase | 2-oxoglutarate + 4-hydroxy-L-glutamate(1-) <=> L-glutamate + D-4-hydroxy-2-oxoglutarate | intracellular | 2.6.1.1, 2.6.1.23 | HPOK310_0664 | -
MNXR56317_i: D-4-Hydroxy-2-oxoglutarate glyoxylate-lyase | pyruvate + glyoxylate <=> D-4-hydroxy-2-oxoglutarate | intracellular | 4.1.1.3, 4.1.2.14, 4.1.3.16 | HPOK310_0995 | -
MNXR59767_i: D-Aspartate:2-oxoglutarate aminotransferase | 4-hydroxy-L-glutamate(1-) + oxaloacetate <=> D-4-hydroxy-2-oxoglutarate + D-aspartate(1-) | intracellular | 2.6.1.21 | HPOK310_0664 | -
MNXR32068_i: (S)-1-pyrroline-5-carboxylate:NAD+ oxidoreductase | 2 H2O + (S)-1-pyrroline-5-carboxylate + NAD(+) <=> H(+) + NADH(2-) + L-glutamate | intracellular | 1.5.1.-, 1.5.1.12 | HPOK310_0066 | -
MNXR32829_i: (S)-1-pyrroline-5-carboxylate:NADP+ oxidoreductase | 2 H2O + (S)-1-pyrroline-5-carboxylate + NADP(+) <=> H(+) + NADPH + L-glutamate | intracellular | 1.5.1.12 | HPOK310_0066 | -
MNXR32297_i: L-Glutamate 5-semialdehyde:NAD+ oxidoreductase | H2O + L-glutamic 5-semialdehyde zwitterion + NAD(+) <=> 2 H(+) + NADH(2-) + L-glutamate | intracellular | 1.5.1.12 | HPOK310_0066 | -
MNXR32818_i: L-glutamate:NAD+ oxidoreductase (deaminating) | H2O + NAD(+) + L-glutamate <=> H(+) + NADH(2-) + NH4(+) + 2-oxoglutarate | intracellular | 1.4.1.2, 1.4.1.3, 1.4.1.4 | HPOK310_0972 or HPOK310_0664 | -
MNXR4062_i: L-Proline:NAD+ 5-oxidoreductase | H(+) + H(+) + NADH(2-) + (S)-1-pyrroline-5-carboxylate <=> L-proline + NAD(+) | intracellular | 1.5.1.2, 1.5.99.8 | HPOK310_1054 or HPOK310_0066 | -
MNXR3011_i: trans-4-Hydroxy-L-proline:NAD+ 5-oxidoreductase | H(+) + H(+) + NADH(2-) + 1-pyrroline-3-hydroxy-5-carboxylate <=> NAD(+) + trans-4-hydroxy-L-proline zwitterion | intracellular | 1.5.1.12, 1.5.1.2 | HPOK310_1054 | -
MNXR3012_i: trans-4-Hydroxy-L-proline:NADP+ 5-oxidoreductase | H(+) + H(+) + NADPH + 1-pyrroline-3-hydroxy-5-carboxylate <=> NADP(+) + trans-4-hydroxy-L-proline zwitterion | intracellular | 1.5.1.12, 1.5.1.2 | HPOK310_1054 | -
MNXR59472_i: trans-4-Hydroxy-L-proline:(acceptor) oxidoreductase | H(+) + FADH2 + 1-pyrroline-3-hydroxy-5-carboxylate <=> trans-4-hydroxy-L-proline zwitterion + FAD | intracellular | 1.5.-.-, 1.5.1.12, 1.5.99.8 | HPOK310_1054 | -
MNXR55820_i: L-Proline:NADP+ 5-oxidoreductase | 2 H(+) + (S)-1-pyrroline-5-carboxylate + NADPH <=> L-proline + NADP(+) | intracellular | 1.5.1.2 | HPOK310_1054 or HPOK310_0066 | -
MNXR26535_i: L-1-Pyrroline-3-hydroxy-5-carboxylate:NADP+ oxidoreductase | 2 H2O + NADP(+) + 1-pyrroline-3-hydroxy-5-carboxylate <=> H(+) + 4-hydroxy-L-glutamate(1-) + NADPH | intracellular | 1.5.1.12 | HPOK310_0066 | -
MNXR26532_i: L-1-Pyrroline-3-hydroxy-5-carboxylate:NAD+ oxidoreductase | 2 H2O + NAD(+) + 1-pyrroline-3-hydroxy-5-carboxylate <=> H(+) + NADH(2-) + 4-hydroxy-L-glutamate(1-) | intracellular | 1.5.1.-, 1.5.1.12 | HPOK310_0066 | -
MNXR54919_i: L-erythro-4-Hydroxyglutamate:NAD+ oxidoreductase | H2O + L-4-hydroxyglutamate semialdehyde + NAD(+) <=> 2 H(+) + NADH(2-) + 4-hydroxy-L-glutamate(1-) | intracellular | 1.5.1.12, 1.5.99.8 | HPOK310_0066 | -
MNXR56693_i: L-proline:(acceptor) oxidoreductase | H(+) + AH2 + (S)-1-pyrroline-5-carboxylate <=> L-proline + an oxidized electron acceptor | intracellular | 1.5.99.8 | HPOK310_0066 or HPOK310_1054 | -
MNXR5297_i: Urea amidohydrolase | 2 H(+) + urea + H2O <=> CO(2) + 2 NH4(+) | intracellular | 3.5.1.5 | HPOK310_0088 or HPOK310_0089 | -
MNXR778_i: L-arginine carboxy-lyase (agmatine-forming) | H(+) + L-argininium(1+) <=> CO(2) + agmatinium(2+) | intracellular | 4.1.1.19 | HPOK310_0933 | -
MNXR6619_i: N-Carbamoylputrescine amidohydrolase | 2 H(+) + N-carbamoylputrescinium(1+) + H2O <=> putrescine + CO(2) + NH4(+) | intracellular | 3.5.1.53 | HPOK310_0588 | -
MNXR61034_i: carboxyspermidine carboxy-lyase (spermidine-forming) | H(+) + carboxyspermidine <=> spermidine(3+) + CO(2) | intracellular | 4.1.1.-, 4.1.1.96 | HPOK310_0018 | -
MNXR61035_i: carboxynorspermidine carboxy-lyase (norspermidine-forming) | H(+) + carboxynorspermidine <=> CO(2) + bis(3-azaniumylpropyl)azanium | intracellular | 4.1.1.-, 4.1.1.96 | HPOK310_0018 | -
MNXR4892_i: S-adenosylmethioninamine:putrescine 3-aminopropyltransferase | H(+) + spermidine(3+) + 5'-S-methyl-5'-thioadenosine <=> putrescine + S-adenosylmethioninaminium | intracellular | 2.5.1.16 | HPOK310_0512 | -
MNXR4895_i: S-adenosylmethioninamine:spermidine 3-aminopropyltransferase | H(+) + 5'-S-methyl-5'-thioadenosine + spermine(4+) <=> spermidine(3+) + S-adenosylmethioninaminium | intracellular | 2.5.1.16, 2.5.1.22 | HPOK310_0512 | -
MNXR55041_i: 4-Guanidinobutanamide amidohydrolase | H2O + 4-guanidiniumylbutanamide(1+) <=> 4-guanidinobutanoic acid zwitterion + NH4(+) | intracellular | 3.5.1.4 | HPOK310_0300 | -
MNXR32746_i: L-Glutamine amidohydrolase | H2O + L-glutamine zwitterion <=> NH4(+) + L-glutamate | intracellular | 1.4.1.13, 1.4.7.1, 3.5.1.2, 3.5.1.38, 4.3.3.6, 6.3.5.4, 6.3.5.5 | HPOK310_0816 | -
MNXR780_i: L-Arginine amidinohydrolase | H2O + L-argininium(1+) <=> L-ornithinium(1+) + urea | intracellular | 3.5.3.1 | HPOK310_1422 | -
MNXR6117_i: N-Methylimidazolidine-2,4-dione amidohydrolase (ATP-hydrolysing) | 2 H(+) + N-carbamoylsarcosinate + ADP + phosphate <=> N-methylhydantoin + 2 H2O + ATP | intracellular | 3.5.2.14 | HPOK310_0685 | -